Path2Models BMID000000140481: D-Arginine and D-ornithine metabolism
Organism: Xanthobacter autotrophicus (strain ATCC BAA-1158 / Py2)
3 reactions and 1 gene.
The model assigns no subsystems; reactions are grouped by the KEGG pathway of their KEGG reaction, so a group may be only a fragment of its pathway. Arrows are two-way because the pipeline did not curate directions.

1. D-Arginine:2-oxoglutarate aminotransferase, EC 2.6.1.21
   D-argininium(1+) + a 2-oxocarboxylate <-> 5-guanidino-2-oxopentanoate + a D-amino acid  (intracellular)
   Genes: Xaut_4394
   KEGG R02924

2. D-Ornithine:2-oxoglutarate aminotransferase, EC 2.6.1.21
   D-ornithinium(1+) + a 2-oxocarboxylate <-> 5-amino-2-oxopentanoic acid zwitterion + a D-amino acid  (intracellular)
   Genes: Xaut_4394
   KEGG R02459

3. D-Ornithine:oxygen oxidoreductase (deaminating), EC 1.4.3.3
   NH4(+) + 5-amino-2-oxopentanoic acid zwitterion + hydrogen peroxide <-> D-ornithinium(1+) + H2O + dioxygen  (intracellular)
   Genes: Xaut_4394
   KEGG R02457